Path2Models BMID000000141120: Linoleic acid metabolism
Organism: Roseobacter litoralis (strain ATCC 49566 / DSM 6996 / JCM 21268 / NBRC 15278 / OCh 149)
1 reaction and 1 gene.
The model assigns no subsystems; reactions are grouped by the KEGG pathway of their KEGG reaction, so a group may be only a fragment of its pathway. Arrows are two-way because the pipeline did not curate directions.

1. Linoleoyl-CoA,hydrogen-donor:oxygen oxidoreductase (MNXR60361_i), EC 1.14.19.-, 1.14.19.3
   2 H2O + gamma-linolenate + an oxidized electron acceptor <=> AH2 + linoleate + dioxygen  (intracellular)
   Genes: MetaCyc_GJEH_4099_MONOMER
   KEGG R07063